A KEGG organism pathway
Organism: Janthinobacterium sp. 1_2014MBL_MicDiv (Prokaryotes > Bacteria > Betaproteobacteria > Janthinobacterium)
Derived from the reference map by orthology, which does not show that the pathway is active here.

[Interactions and regulation (reference wiring, genes placed by orthology)]
- YQ44_23585 [ptsI] activates YQ44_23590 [ptsH] by phosphorylation.
- YQ44_23590 [ptsH] activates YQ44_23595 [manXa] by phosphorylation.
- YQ44_23595 [manXa] is linked to D-Mannose 6-phosphate (relation type not given).
- D-Mannose is linked to YQ44_23595 [manXa] (relation type not given).
- Nitrogen is linked to YQ44_24505 [ptsN] (relation type not given).

[Genes]
- YQ44_23585: phosphoenolpyruvate-protein phosphotransferase [K08483; EC 2.7.3.9]
- YQ44_23590: phosphocarrier protein HPr [K02784]
- YQ44_23595: PTS fructose transporter subunit IIA [K02793; EC 2.7.1.191]
- YQ44_24505: PTS sugar transporter subunit IIA [K02806; EC 2.7.1.-]

Name of this pathway: Phosphotransferase system (PTS) - Janthinobacterium sp. 1_2014MBL_MicDiv
KEGG pathway jaz02060
Class: Environmental Information Processing > Membrane transport
